Fructose and mannose metabolism in an organism or community that the file does not name
Subsystem of HOT1A3_annotate_genome_nogap_model_SEED_model (wosnat/HOT1A3-model), a genome-scale metabolic model of an organism or community that the file does not name. It holds 5 reactions and 7 genes.
The model file names no subsystems; reactions are grouped by the subsystem or pathway that their identifiers have in BiGG, VMH, KEGG or MetaCyc, so a group may be only a fragment of its pathway.

- ATP + D-fructose-1-phosphate → ADP + H+ + D-fructose-1,6-bisphosphate in the cytosol_0. ATP:D-fructose-1-phosphate 6-phosphotransferase (EC 2.7.1.56), encoded by ACZ81_RS00975.
- NADP + GDP-L-fucose ⇌ NADPH + H+ + GDP-4-dehydro-D-rhamnose in the cytosol_0. GDP-L-fucose:NADP+ 4-oxidoreductase (3,5-epimerizing) (EC 1.1.1.271), encoded by ACZ81_RS17085.
- D-mannose-6-phosphate ⇌ D-Mannose1-phosphate in the cytosol_0. D-Mannose 6-phosphate 1,6-phosphomutase (EC 5.4.2.8), encoded by ACZ81_RS17260 or ACZ81_RS09755.
- GTP + D-Mannose1-phosphate → PPi + GDP-mannose in the cytosol_0. GTP:alpha-D-mannose-1-phosphate guanylyltransferase (EC 2.7.7.13), encoded by ACZ81_RS17255 or ACZ81_RS07965.
- GDP-mannose → H2O + GDP-4-dehydro-D-rhamnose in the cytosol_0. GDP mannose 4 6 hydro lyase GDP 4 dehydro 6 deoxy D mannose forming (EC 4.2.1.47), encoded by ACZ81_RS17155.

Genes: ACZ81_RS17155, ACZ81_RS17255, ACZ81_RS07965, ACZ81_RS00975, ACZ81_RS17085, ACZ81_RS17260, ACZ81_RS09755